GCA_003086385-draft (mjrimon/Sulfolobus-panGEM): colupulone and cohumulone biosynthesis
Organism: an organism or community that the file does not name
3 reactions and 1 gene.

- ATP + CoA + Acetate -> H+ + PPi + AMP + Acetyl-CoA in the cytosol. Acetate:CoA ligase (AMP-forming) (EC 6.2.1.1), encoded by PVU68139.1.
- ATP + Acetate -> PPi + Acetyl adenylate in the cytosol. ATP:acetate adenylyltransferase (EC 6.2.1.1), encoded by PVU68139.1.
- CoA + Acetyl adenylate -> H+ + AMP + Acetyl-CoA in the cytosol. acetyl adenylate:CoA acetyltransferase (EC 6.2.1.1), encoded by PVU68139.1.